Path2Models BMID000000140291: Aminoacyl-tRNA biosynthesis
Organism: Bacillus cereus (strain ATCC 14579 / DSM 31)
27 reactions and 67 genes.
The model assigns no subsystems; reactions are grouped by the KEGG pathway of their KEGG reaction, so a group may be only a fragment of its pathway. Arrows are two-way because the pipeline did not curate directions.

reaction | equation | compartment | EC | gene rule | PMID
selenophosphate:L-seryl-tRNASec selenium transferase | H(+) + phosphate + L-selenocysteinyl-tRNA(Sec) ⇌ selenophosphate + L-seryl-tRNA(Sec) | intracellular | 2.9.1.1 | BC4845 or MetaCyc_GJEU_4838_MONOMER | -
L-serine:tRNASec ligase (AMP-forming) | H(+) + ATP + L-serine + tRNA(Sec) ⇌ diphosphate(3-) + AMP + L-seryl-tRNA(Sec) | intracellular | 6.1.1.11 | BC0017 or MetaCyc_GJEU_17_MONOMER | -
L-Isoleucine:tRNA(Ile) ligase (AMP-forming) | H(+) + diphosphate(3-) + AMP + L-isoleucyl-tRNA(Ile) ⇌ L-isoleucine zwitterion + ATP + tRNA(Ile) | intracellular | 6.1.1.5 | BC2164 or BC3895 or MetaCyc_GJEU_2164_MONOMER or MetaCyc_GJEU_3891_MONOMER | -
L-Asparagine:tRNA(Asn) ligase (AMP-forming) | H(+) + diphosphate(3-) + AMP + Asn-tRNA(Asn) ⇌ L-asparagine zwitterion + ATP + tRNA(Asn) | intracellular | 6.1.1.22 | BC4559 or MetaCyc_GJEU_4555_MONOMER | -
L-Aspartate:tRNAAsp ligase (AMP-forming) | ATP + L-aspartate(1-) + tRNA(Asn) ⇌ diphosphate(3-) + AMP + L-aspartyl-tRNA(Asn) | intracellular | 6.1.1.-, 6.1.1.23 | BC2169 or MetaCyc_GJEU_2169_MONOMER | -
L-Aspartate:tRNA(Asp) ligase (AMP-forming) | ATP + L-aspartate(1-) + tRNA(Asp) ⇌ diphosphate(3-) + AMP + L-aspartyl-tRNA(Asn) | intracellular | 6.1.1.12, 6.1.1.23 | BC4397 or BC2169 or MetaCyc_GJEU_2169_MONOMER or MetaCyc_GJEU_4393_MONOMER | -
Asp-tRNA(Asn):L-glutamine amido-ligase (ADP-forming) | H2O + ATP + L-glutamine zwitterion + L-aspartyl-tRNA(Asn) ⇌ 2 H(+) + ADP + L-glutamate + Asn-tRNA(Asn) + phosphate | intracellular | 6.3.5.6 | BC0350 or BC0351 or BC0352 or MetaCyc_GJEU_1846_MONOMER or MetaCyc_GJEU_1922_MONOMER | -
Glu-tRNA(Gln):L-glutamine amido-ligase(ADP-forming) | H2O + ATP + L-glutamine zwitterion + L-glutamyl-tRNA(Glu) ⇌ 2 H(+) + ADP + L-glutamate + Gln-tRNA(Gln) + phosphate | intracellular | 6.3.5.7 | BC0350 or BC0351 or BC0352 or MetaCyc_GJEU_352_MONOMER or MetaCyc_GJEU_353_MONOMER or MetaCyc_GJEU_354_MONOMER or MetaCyc_GJEU_1846_MONOMER or MetaCyc_GJEU_1922_MONOMER | -
L-Glutamine:tRNA(Gln) ligase (AMP-forming) | H(+) + diphosphate(3-) + AMP + Gln-tRNA(Gln) ⇌ ATP + L-glutamine zwitterion + tRNA(Gln) | intracellular | 6.1.1.18 | - | -
L-Glutamate:tRNA(Gln) ligase (AMP-forming) | H(+) + ATP + tRNA(Gln) + L-glutamate ⇌ diphosphate(3-) + AMP + L-glutamyl-tRNA(Glu) | intracellular | 6.1.1.24 | BC0108 or MetaCyc_GJEU_109_MONOMER | -
L-glutamate:tRNA(Glu) ligase (AMP-forming) | ATP + L-glutamate + tRNA(Glu) ⇌ diphosphate(3-) + AMP + L-glutamyl-tRNA(Glu) | intracellular | 6.1.1.17, 6.1.1.24 | BC0108 or MetaCyc_GJEU_109_MONOMER | -
L-Histidine:tRNA(His) ligase (AMP-forming) | H(+) + diphosphate(3-) + AMP + L-histidyl-tRNA(His) ⇌ L-histidine zwitterion + ATP + tRNA(His) | intracellular | 6.1.1.21 | BC3317 or BC4398 or MetaCyc_GJEU_1404_MONOMER or MetaCyc_GJEU_3315_MONOMER or MetaCyc_GJEU_4394_MONOMER | -
L-Phenylalanine:tRNA(Ala) ligase (AMP-forming) | H(+) + diphosphate(3-) + AMP + L-phenylalanyl-tRNA(Phe) ⇌ ATP + tRNA(Phe) + L-phenylalanine | intracellular | 6.1.1.20 | BC4560 or BC4561 or MetaCyc_GJEU_4556_MONOMER or MetaCyc_GJEU_4557_MONOMER | -
L-Arginine:tRNA(Arg) ligase (AMP-forming) | 2 H(+) + diphosphate(3-) + AMP + Arg-tRNA(Arg) ⇌ ATP + L-argininium(1+) + tRNA(Arg) | intracellular | 6.1.1.19 | BC5364 or MetaCyc_GJEU_5356_MONOMER | -
L-Cysteine:tRNA(Cys) ligase (AMP-forming) | H(+) + ATP + L-cysteine zwitterion + tRNA(Cys) ⇌ diphosphate(3-) + AMP + L-cysteinyl-tRNA(Cys) | intracellular | 6.1.1.16 | BC0110 or MetaCyc_GJEU_111_MONOMER | -
L-Serine:tRNA(Ser) ligase (AMP-forming) | H(+) + diphosphate(3-) + AMP + L-seryl-tRNA(Ser) ⇌ ATP + L-serine + tRNA(Ser) | intracellular | 6.1.1.11 | BC0017 or MetaCyc_GJEU_17_MONOMER | -
L-Methionine:tRNAMet ligase (AMP-forming) | H(+) + diphosphate(3-) + AMP + Met-tRNA(Met) ⇌ ATP + L-methionine zwitterion + tRNA(Met) | intracellular | 6.1.1.10 | BC0043 or BC5031 or MetaCyc_GJEU_43_MONOMER or MetaCyc_GJEU_5025_MONOMER | -
L-Valine:tRNAVal ligase (AMP-forming) | H(+) + diphosphate(3-) + AMP + L-valyl-tRNA(Val) ⇌ L-valine zwitterion + ATP + tRNA(Val) | intracellular | 6.1.1.9 | BC4465 or MetaCyc_GJEU_4461_MONOMER | -
L-Alanine:tRNA(Ala) ligase (AMP-forming) | H(+) + diphosphate(3-) + AMP + Ala-tRNA(Ala) ⇌ ATP + L-alanine zwitterion + tRNA(Ala) | intracellular | 6.1.1.7 | BC4383 or MetaCyc_GJEU_4379_MONOMER | -
L-Lysine:tRNALys ligase (AMP-forming) | H(+) + ATP + L-lysinium(1+) + MNXM95609 ⇌ diphosphate(3-) + AMP + L-lysyl-tRNA(Lys) | intracellular | 6.1.1.6 | BC0084 or BC2535 or MetaCyc_GJEU_84_MONOMER or MetaCyc_GJEU_2535_MONOMER | -
L-Leucine:tRNA(Leu) ligase (AMP-forming) | H(+) + diphosphate(3-) + AMP + Leu-tRNA(Leu) ⇌ L-leucine zwitterion + ATP + tRNA(Leu) | intracellular | 6.1.1.4 | BC4737 or MetaCyc_GJEU_4732_MONOMER | -
L-Threonine:tRNA(Thr) ligase (AMP-forming) | H(+) + diphosphate(3-) + AMP + L-threonyl-tRNA(Thr) ⇌ L-threonine zwitterion + ATP + tRNA(Thr) | intracellular | 6.1.1.3 | BC2322 or BC4576 or MetaCyc_GJEU_2322_MONOMER or MetaCyc_GJEU_4572_MONOMER | -
L-Tryptophan -tRNA(Trp) ligase (AMP-forming) | H(+) + diphosphate(3-) + AMP + L-tryptophyl-tRNA(Trp) ⇌ ATP + tRNA(Trp) + L-tryptophan zwitterion | intracellular | 6.1.1.2 | BC3340 or MetaCyc_GJEU_3338_MONOMER | -
L-Tyrosine:tRNA(Tyr) ligase (AMP-forming) | H(+) + diphosphate(3-) + AMP + L-tyrosyl-tRNA(Tyr) ⇌ ATP + L-tyrosine zwitterion + tRNA(Tyr) | intracellular | 6.1.1.1 | BC4657 or BC5062 or MetaCyc_GJEU_4653_MONOMER or MetaCyc_GJEU_5055_MONOMER | -
L-proline:tRNA(Pro) ligase (AMP-forming) | H(+) + diphosphate(3-) + AMP + L-prolyl-tRNA(Pro) ⇌ L-proline + ATP + tRNA(Pro) | intracellular | 6.1.1.15 | BC0439 or BC3817 or MetaCyc_GJEU_441_MONOMER or MetaCyc_GJEU_3813_MONOMER | -
glycine:tRNA(Gly) ligase (AMP-forming) | H(+) + diphosphate(3-) + AMP + glycyl-tRNA(Gly) ⇌ glycine + ATP + tRNA(Gly) | intracellular | 6.1.1.14 | - | -
10-Formyltetrahydrofolate:L-methionyl-tRNA N-formyltransferase | (6S)-5,6,7,8-tetrahydrofolate + N-formylmethionyl-tRNA(fMet) ⇌ 10-formyltetrahydrofolate(2-) + Met-tRNA(Met) | intracellular | 2.1.2.9 | BC2629 or BC3864 | -

Genes: BC4845, MetaCyc_GJEU_4838_MONOMER, BC2629, BC3864, BC2164, BC3895, MetaCyc_GJEU_2164_MONOMER, MetaCyc_GJEU_3891_MONOMER, BC4559, MetaCyc_GJEU_4555_MONOMER, BC3317, BC4398, MetaCyc_GJEU_1404_MONOMER, MetaCyc_GJEU_3315_MONOMER, MetaCyc_GJEU_4394_MONOMER, BC4560, BC4561, MetaCyc_GJEU_4556_MONOMER, MetaCyc_GJEU_4557_MONOMER, BC5364, MetaCyc_GJEU_5356_MONOMER, BC0110, MetaCyc_GJEU_111_MONOMER, BC4397, BC2169, MetaCyc_GJEU_2169_MONOMER, MetaCyc_GJEU_4393_MONOMER, BC0017, MetaCyc_GJEU_17_MONOMER, BC0043, BC5031, MetaCyc_GJEU_43_MONOMER, MetaCyc_GJEU_5025_MONOMER, BC4465, MetaCyc_GJEU_4461_MONOMER, BC4383, MetaCyc_GJEU_4379_MONOMER, BC0084, BC2535, MetaCyc_GJEU_84_MONOMER, MetaCyc_GJEU_2535_MONOMER, BC4737, MetaCyc_GJEU_4732_MONOMER, BC2322, BC4576, MetaCyc_GJEU_2322_MONOMER, MetaCyc_GJEU_4572_MONOMER, BC3340, MetaCyc_GJEU_3338_MONOMER, BC4657, BC5062, MetaCyc_GJEU_4653_MONOMER, MetaCyc_GJEU_5055_MONOMER, BC0439, BC3817, MetaCyc_GJEU_441_MONOMER, MetaCyc_GJEU_3813_MONOMER, BC0350, BC0351, BC0352, MetaCyc_GJEU_352_MONOMER, MetaCyc_GJEU_353_MONOMER, MetaCyc_GJEU_354_MONOMER, MetaCyc_GJEU_1846_MONOMER, MetaCyc_GJEU_1922_MONOMER, BC0108, MetaCyc_GJEU_109_MONOMER